One subsystem of 699035.5 (emmamglass/PATHGENN), a genome-scale metabolic model of Clostridioides difficile M120: 20 reactions and 23 genes.
The model file names no subsystems; reactions are grouped by the subsystem or pathway that their identifiers have in BiGG, VMH, KEGG or MetaCyc, so a group may be only a fragment of its pathway.
Gene identifiers with a prefix, such as cdc:CD196_1752, appear to be sequence matches in KEGG and can belong to other species.

- Phosphoenolpyruvate + D-Erythrose4-phosphate + H2O -> DAHP + Phosphate in the cytosol. Dahpsyn-Rxn.N (EC 2.5.1.54, 4.1.2.15), encoded by cdc:CD196_1752 or cdf:CD630_14530.
- DAHP -> Phosphate + 5-Dehydroquinate in the cytosol. 3-Dehydroquinate-Synthase-Rxn.D (EC 4.2.3.4), encoded by cdf:CD630_18330.
- Quinate + NADP <-> 5-Dehydroquinate + NADPH + H+ in the cytosol. L-quinate:NADP+ 3-oxidoreductase (EC 1.1.1.282), encoded by cdc:CD196_2549.
- Quinate + NAD <-> 5-Dehydroquinate + NADH + H+ in the cytosol. L-Quinate:Nad+ 3-Oxidoreductase (EC 1.1.1.24, 1.1.1.282), encoded by cdc:CD196_2549.
- 5-Dehydroquinate <-> H2O + 3-Dehydroshikimate in the cytosol. 3-DEHYDROQUINATE-DEHYDRATASE-RXN (EC 4.2.1.10), encoded by cdf:CD630_22170.
- Shikimate + NAD <-> 3-Dehydroshikimate + NADH + H+ in the cytosol. shikimate:NAD+ 3-oxidoreductase (EC 1.1.1.-, 1.1.1.282), encoded by cdc:CD196_2549.
- NADP + Shikimate <-> NADPH + H+ + 3-Dehydroshikimate in the cytosol. Shikimate 5-Dehydrogenase (EC 1.1.1.25, 1.1.1.282), encoded by cdc:CD196_2549 or cdf:CD630_18370 or fpla:A4U99_01790 or ptp:RCA23_c30470.
- Pretyrosine + H+ -> H2O + CO2 + L-Phenylalanine in the cytosol. L-Arogenate hydro-lyase (decarboxylating) (EC 4.2.1.51, 4.2.1.91), encoded by bbay:A4V04_08065 or ddn:DND132_2219 or lne:FZC33_18180 or ful:C4N20_13790 or alq:C7Y71_000395 or cdf:CD630_18360.
- Oxaloacetate + Pretyrosine <-> L-Aspartate + Prephenate in the cytosol. L-arogenate:2-oxoglutarate aminotransferase (EC 2.6.1.57, 2.6.1.78), encoded by cdf:CD630_23820 or mdv:C5Q96_00430.
- Prephenate + NAD -> NADH + CO2 + p-hydroxyphenylpyruvate in the cytosol. Prephenate Dehydrogenase (EC 1.3.1.12), encoded by cdf:CD630_18390.
- H+ + Prephenate -> H2O + CO2 + Phenylpyruvate in the cytosol. Prephenate Dehydratase (EC 4.2.1.51, 4.2.1.91), encoded by bbay:A4V04_08065 or ddn:DND132_2219 or lne:FZC33_18180 or ful:C4N20_13790 or alq:C7Y71_000395 or cdf:CD630_18360.
- ATP + Shikimate <-> ADP + H+ + 3-phosphoshikimate in the cytosol. ATP:shikimate 3-phosphotransferase (EC 2.7.1.71), encoded by cdf:CD630_18380.
- 3-phosphoshikimate + Phosphoenolpyruvate -> 5-O--1-Carboxyvinyl-3-phosphoshikimate + Phosphate in the cytosol. 3-Phosphoshikimate 1-Carboxyvinyltransferase (EC 2.5.1.19), encoded by cdc:CD196_1754.
- 5-O--1-Carboxyvinyl-3-phosphoshikimate -> Chorismate + Phosphate in the cytosol. Chorismate Synthase (EC 4.2.3.5), encoded by cdc:CD196_1755.
- L-Glutamine + Chorismate -> Anthranilate + Pyruvate + L-Glutamate + H+ in the cytosol. ANS (EC 4.1.3.27), encoded by sen:SACE_5354.
- Anthranilate + PRPP -> N-5-phosphoribosyl-anthranilate + PPi + H+ in the cytosol. ANPRT (EC 2.4.2.18), encoded by daa:AKL17_1428.
- NH3 + Chorismate -> H2O + Pyruvate + H+ + Anthranilate in the cytosol. Chorismate Pyruvate-Lyase (Amino-Accepting; Anthranilate-Forming) (EC 4.1.3.27), encoded by sen:SACE_5354.
- Chorismate -> Prephenate in the cytosol. Chorismate Mutase (EC 5.4.99.5), encoded by cdf:CD630_18360.
- Indoleglycerol phosphate <-> indol + Glyceraldehyde3-phosphate in the cytosol. (1S,2R)-1-C-(Indol-3-Yl)Glycerol 3-Phosphate D-Glyceraldehyde-3-Phosphate-Lyase (EC 4.1.2.8, 4.2.1.20), encoded by cst:CLOST_1979.
- L-Serine + indol -> L-Tryptophan + H2O in the cytosol. L-Serine hydro-lyase (adding indoleglycerol-phosphate) (EC 4.2.1.122, 4.2.1.20), encoded by cst:CLOST_1979.

Genes: cdc:CD196_1752, cdf:CD630_14530, cdc:CD196_2549, cdf:CD630_18370, fpla:A4U99_01790, ptp:RCA23_c30470, cdf:CD630_18390, cdc:CD196_1754, cdc:CD196_1755, bbay:A4V04_08065, ddn:DND132_2219, lne:FZC33_18180, ful:C4N20_13790, alq:C7Y71_000395, cdf:CD630_18360, sen:SACE_5354, cdf:CD630_22170, cdf:CD630_23820, mdv:C5Q96_00430, cdf:CD630_18330, cdf:CD630_18380, daa:AKL17_1428, cst:CLOST_1979

Subsystem: Phenylalanine, tyrosine and tryptophan biosynthesis